One subsystem of Path2Models BMID000000140390, a genome-scale metabolic model of Lactobacillus kefiranofaciens (strain ZW3): 25 reactions and 32 genes.
The model assigns no subsystems; reactions are grouped by the KEGG pathway of their KEGG reaction, so a group may be only a fragment of its pathway. Arrows are two-way because the pipeline did not curate directions.

1. ATP:L-aspartate 4-phosphotransferase, EC 2.7.2.4
   ATP + L-aspartate(1-) <=> 4-phosphonato-L-aspartic acid(2-) + ADP  (intracellular)
   Genes: WANG_0471 or WANG_0798 or MetaCyc_GHZJ_504_MONOMER or MetaCyc_GHZJ_832_MONOMER

2. L-Aspartate-4-semialdehyde:NADP+ oxidoreductase (phosphorylating), EC 1.2.1.11
   H(+) + 4-phosphonato-L-aspartic acid(2-) + NADPH <=> L-aspartate 4-semialdehyde + NADP(+) + phosphate  (intracellular)
   Genes: WANG_0791 or MetaCyc_GHZJ_825_MONOMER

3. L-Homoserine:NAD+ oxidoreductase, EC 1.1.1.3
   H(+) + NADH(2-) + L-aspartate 4-semialdehyde <=> L-homoserine zwitterion + NAD(+)  (intracellular)
   Genes: WANG_0473

4. L-homoserine:NADP+ oxidoreductase, EC 1.1.1.3
   H(+) + L-aspartate 4-semialdehyde + NADPH <=> L-homoserine zwitterion + NADP(+)  (intracellular)
   Genes: WANG_0473 or MetaCyc_GHZJ_506_MONOMER

5. Succinyl-CoA:L-homoserine O-succinyltransferase, EC 2.3.1.46
   CoA + O-succinyl-L-homoserinate(1-) <=> L-homoserine zwitterion + succinyl-CoA(5-)  (intracellular)
   Genes: WANG_0458

6. 3-Mercaptolactate:NAD+ oxidoreductase, EC 1.1.1.27
   H(+) + NADH(2-) + 3-mercaptopyruvate <=> NAD(+) + 3-Mercaptolactate  (intracellular)
   Genes: WANG_0270 or WANG_0755 or WANG_1884

7. Methylthioadenosine methylthioribohydrolase, EC 3.2.2.16, 3.2.2.9
   adenine + 5-S-methyl-5-thio-alpha-D-ribofuranose <=> 5'-S-methyl-5'-thioadenosine + H2O  (intracellular)
   Genes: WANG_0827

8. L-cystathionine L-homocysteine-lyase (deaminating; pyruvate-forming), EC 4.4.1.8
   H2O + L-cystathionine dizwitterion <=> homocysteine zwitterion + NH4(+) + pyruvate  (intracellular)
   Genes: WANG_0633 or MetaCyc_GHZJ_666_MONOMER

9. 5-Methyltetrahydropteroyltri-L-glutamate:L-homocysteine S-methyltransferase, EC 2.1.1.14
   homocysteine zwitterion + 5-methyltetrahydropteroyltri-L-glutamate(4-) <=> tetrahydropteroyltri-L-glutamate(4-) + L-methionine zwitterion  (intracellular)
   Genes: WANG_1786 or WANG_0671 or MetaCyc_GHZJ_704_MONOMER or MetaCyc_GHZJ_1843_MONOMER

10. ATP:L-methionine S-adenosyltransferase, EC 2.5.1.6
   H2O + ATP + L-methionine zwitterion <=> diphosphate(3-) + S-adenosyl-L-methionine + phosphate  (intracellular)
   Genes: WANG_0152 or MetaCyc_GHZJ_184_MONOMER

11. S-Adenosyl-L-methionine:L-homocysteine S-methyltransferase, EC 2.1.1.-, 2.1.1.10
   H(+) + S-adenosyl-L-homocysteine + L-methionine zwitterion <=> homocysteine zwitterion + S-adenosyl-L-methionine  (intracellular)
   Genes: WANG_0671 or WANG_1786 or MetaCyc_GHZJ_704_MONOMER

12. S-Adenosyl-L-methionine:DNA (cytosine-5-)-methyltransferase, EC 2.1.1.37
   H(+) + a DNA 5-methylcytosine + S-adenosyl-L-homocysteine <=> DNA-Cytosines + S-adenosyl-L-methionine  (intracellular)
   Genes: MetaCyc_GHZJ_2190_MONOMER or MetaCyc_GHZJ_1159_MONOMER

13. S-(5-deoxy-D-ribos-5-yl)-L-homocysteine homocysteine-lyase [(4S)-4,5-dihydroxypentan-2,3-dione-forming], EC 4.4.1.21
   homocysteine zwitterion + (S)-4,5-dihydroxypentane-2,3-dione <=> S-(5-deoxy-D-ribos-5-yl)-L-homocysteine zwitterion  (intracellular)
   Genes: WANG_1326 or WANG_1787 or MetaCyc_GHZJ_1372_MONOMER or MetaCyc_GHZJ_1844_MONOMER

14. S-Adenosyl-L-homocysteine homocysteinylribohydrolase, EC 3.2.2.9
   adenine + S-(5-deoxy-D-ribos-5-yl)-L-homocysteine zwitterion <=> S-adenosyl-L-homocysteine + H2O  (intracellular)
   Genes: WANG_0827 or MetaCyc_GHZJ_861_MONOMER

15. 5-Methyltetrahydrofolate:L-homocysteine S-methyltransferase, EC 2.1.1.13, 2.1.1.14
   L-methionine zwitterion + (6S)-5,6,7,8-tetrahydrofolate <=> homocysteine zwitterion + 5-methyltetrahydrofolate(2-)  (intracellular)
   Genes: WANG_0671 or WANG_1786

16. Trimethylaminoacetate:L-homosysteine S-methyltransferase, EC 2.1.1.5
   homocysteine zwitterion + betaine <=> N,N-dimethylglycine zwitterion + L-methionine zwitterion  (intracellular)
   Genes: WANG_0671 or WANG_1786

17. L-serine hydro-lyase (adding homocysteine; L-cystathionine-forming), EC 4.2.1.22
   H2O + L-cystathionine dizwitterion <=> homocysteine zwitterion + L-serine  (intracellular)
   Genes: MetaCyc_GHZJ_490_MONOMER

18. acetyl-CoA:L-serine O-acetyltransferase, EC 2.3.1.30
   CoA + O-acetyl-L-serine zwitterion <=> acetyl-CoA(4-) + L-serine  (intracellular)

19. L-Cystine L-Cysteine-lyase (deaminating), EC 4.4.1.1, 4.4.1.8
   H2O + L-cystine zwitterion <=> NH4(+) + pyruvate + 3-disulfanyl-L-alanine zwitterion  (intracellular)
   Genes: WANG_0633

20. L-Cysteine hydrogen-sulfide-lyase (deaminating; pyruvate-forming), EC 4.1.99.1, 4.4.1.1, 4.4.1.8
   H2O + L-cysteine zwitterion <=> H(+) + NH4(+) + pyruvate + hydrogen sulfide  (intracellular)
   Genes: WANG_0633

21. O3-acetyl-L-serine:hydrogen-sulfide 2-amino-2-carboxyethyltransferase, EC 2.5.1.47, 2.5.1.49, 2.5.1.65, 4.2.99.8
   acetate + L-cysteine zwitterion <=> O-acetyl-L-serine zwitterion + hydrogen sulfide  (intracellular)
   Genes: WANG_0457 or MetaCyc_GHZJ_490_MONOMER

22. O3-Acetyl-L-serine acetate-lyase (adding hydrogen sulfide), EC 2.5.1.47, 2.5.1.48
   H(+) + S-sulfo-L-cysteine + acetate <=> trioxidosulfanidosulfate(1-) + O-acetyl-L-serine zwitterion  (intracellular)
   Genes: MetaCyc_GHZJ_490_MONOMER

23. L-cystathionine cysteine-lyase (deaminating; 2-oxobutanoate-forming), EC 4.4.1.1
   H2O + L-cystathionine dizwitterion <=> NH4(+) + 2-oxobutanoate + L-cysteine zwitterion  (intracellular)
   Genes: MetaCyc_GHZJ_490_MONOMER

24. O-Succinyl-L-homoserine succinate-lyase (adding cysteine), EC 2.5.1.48, 4.2.99.9
   H(+) + succinate(2-) + L-cystathionine dizwitterion <=> L-cysteine zwitterion + O-succinyl-L-homoserinate(1-)  (intracellular)

25. L-cysteate:2-oxoglutarate aminotransferase, EC 2.6.1.1
   2-oxoglutarate + L-cysteate(1-) <=> 3-sulfonatopyruvate(2-) + L-glutamate  (intracellular)
   Genes: MetaCyc_GHZJ_762_MONOMER or MetaCyc_GHZJ_826_MONOMER

Genes: WANG_0471, WANG_0798, MetaCyc_GHZJ_504_MONOMER, MetaCyc_GHZJ_832_MONOMER, WANG_0791, MetaCyc_GHZJ_825_MONOMER, WANG_0473, MetaCyc_GHZJ_506_MONOMER, WANG_0827, WANG_0633, MetaCyc_GHZJ_666_MONOMER, WANG_1786, WANG_0671, MetaCyc_GHZJ_704_MONOMER, MetaCyc_GHZJ_1843_MONOMER, WANG_0152, MetaCyc_GHZJ_184_MONOMER, WANG_1326, WANG_1787, MetaCyc_GHZJ_1372_MONOMER, MetaCyc_GHZJ_1844_MONOMER, MetaCyc_GHZJ_861_MONOMER, WANG_0457, MetaCyc_GHZJ_490_MONOMER, WANG_0270, WANG_0755, WANG_1884, WANG_0458, MetaCyc_GHZJ_2190_MONOMER, MetaCyc_GHZJ_1159_MONOMER, MetaCyc_GHZJ_762_MONOMER, MetaCyc_GHZJ_826_MONOMER

Subsystem: Cysteine and methionine metabolism